One subsystem of iML1515_04132017 (SBRG/iML1515_GP), a genome-scale metabolic model of Escherichia coli str. K-12 substr. MG1655: 246 reactions and 24 genes (part 1 of 2).

1. Glycerophosphodiester phosphodiesterase (Glycerophosphocholine), EC 3.1.4.2, 3.1.4.46
   H2O + sn-Glycero-3-phosphocholine -> Choline + Glycerol 3-phosphate + H+  (cytosol)
   Genes: ugpQ

2. Phosphatidylglycerol synthase (n-C18:0), EC 2.7.8.5
   CDP-1,2-dioctadecanoylglycerol + Glycerol 3-phosphate -> H+ + Phosphatidylglycerophosphate (dioctadecanoyl, n-C18:0) + CMP  (cytosol)
   Genes: pgsA

3. phosphatidylglycerol phosphate phosphatase (n-C18:0), EC 3.1.3.27
   H2O + Phosphatidylglycerophosphate (dioctadecanoyl, n-C18:0) -> Phosphate + Phosphatidylglycerol (dioctadecanoyl, n-C18:0)  (cytosol)
   Genes: pgpA or pgpB

4. Lysophospholipase L2 (acyltransferase, 2-acyl-glycerophosphoglycerol, n-C18:0)
   Phosphatidylglycerol (dioctadecanoyl, n-C18:0) + 2-Acyl-sn-glycero-3-phosphoglycerol (n-C18:0) -> Glycerophosphoglycerol + acyl phosphatidylglycerol (n-C18:0)  (cytosol)
   Genes: pldB

5. Glycerophosphodiester phosphodiesterase (Glycerophosphoglycerol), EC 3.1.4.46
   Glycerophosphoglycerol + H2O -> Glycerol 3-phosphate + Glycerol + H+  (cytosol)
   Genes: ugpQ

6. glycerol-3-phosphate acyltransferase (C14:1), EC 2.3.1.15
   cis-tetradec-7-enoyl-[acyl-carrier protein] (n-C14:1) + Glycerol 3-phosphate -> acyl carrier protein + 1-tetradec-7-enoyl-sn-glycerol 3-phosphate  (cytosol)
   Genes: acpP and plsB

7. 1-tetradec-7-enoyl-sn-glycerol 3-phosphate O-acyltransferase (n-C14:1), EC 2.3.1.51
   cis-tetradec-7-enoyl-[acyl-carrier protein] (n-C14:1) + 1-tetradec-7-enoyl-sn-glycerol 3-phosphate -> 1,2-ditetradec-7-enoyl-sn-glycerol 3-phosphate + acyl carrier protein  (cytosol)
   Genes: plsC

8. CDP-diacylglycerol synthetase (n-C14:1), EC 2.7.7.41
   CTP + 1,2-ditetradec-7-enoyl-sn-glycerol 3-phosphate + H+ -> Diphosphate + CDP-1,2-ditetradec-7-enoylglycerol  (cytosol)
   Genes: cdsA

9. CDP-Diacylglycerol pyrophostatase (n-C14:1), EC 3.6.1.26
   CDP-1,2-ditetradec-7-enoylglycerol + H2O -> 2 H+ + 1,2-ditetradec-7-enoyl-sn-glycerol 3-phosphate + CMP  (cytosol)
   Genes: cdh

10. Phosphatidate phosphatase (n-C14:1)
   1,2-ditetradec-7-enoyl-sn-glycerol 3-phosphate + H2O -> Phosphate + 1,2-Diacyl-sn-glycerol (ditetradec-7-enoyl, n-C14:1)  (cytosol)
   Genes: pgpB

11. diacylglycerol kinase (n-C14:1)
   1,2-Diacyl-sn-glycerol (ditetradec-7-enoyl, n-C14:1) + ATP -> 1,2-ditetradec-7-enoyl-sn-glycerol 3-phosphate + H+ + ADP  (cytosol)
   Genes: dgkA

12. Phosphatidylglycerol synthase (n-C14:1)
   Glycerol 3-phosphate + CDP-1,2-ditetradec-7-enoylglycerol -> Phosphatidylglycerophosphate (ditetradec-7-enoyl, n-C14:1) + H+ + CMP  (cytosol)
   Genes: pgsA

13. phosphatidylglycerol phosphate phosphatase (n-C14:1)
   Phosphatidylglycerophosphate (ditetradec-7-enoyl, n-C14:1) + H2O -> Phosphatidylglycerol (ditetradec-7-enoyl, n-C14:1) + Phosphate  (cytosol)
   Genes: pgpA or pgpB

14. Lysophospholipase L2 (acyltransferase, 2-acyl-glycerophosphoglycerol, n-C14:1)
   Phosphatidylglycerol (ditetradec-7-enoyl, n-C14:1) + 2-Acyl-sn-glycero-3-phosphoglycerol (n-C14:1) -> Glycerophosphoglycerol + acyl phosphatidylglycerol (n-C14:1)  (cytosol)
   Genes: pldB

15. Lysophospholipase L2 (acyltransferase, 2-acyl-glycerophosphoethanolamine, n-C14:1)
   Phosphatidylglycerol (ditetradec-7-enoyl, n-C14:1) + 2-Acyl-sn-glycero-3-phosphoethanolamine (n-C14:1) -> acyl phosphatidylglycerol (n-C14:1) + sn-Glycero-3-phosphoethanolamine  (cytosol)
   Genes: pldB

16. Glycerophosphodiester phosphodiesterase (Glycerophosphoethanolamine), EC 3.1.4.2, 3.1.4.46
   H2O + sn-Glycero-3-phosphoethanolamine -> Glycerol 3-phosphate + H+ + Ethanolamine  (cytosol)
   Genes: ugpQ

17. glycerol-3-phosphate acyltransferase (C18:1), EC 2.3.1.15
   Glycerol 3-phosphate + cis-octadec-11-enoyl-[acyl-carrier protein] (n-C18:1) -> 1-octadec-11-enoyl-sn-glycerol 3-phosphate + acyl carrier protein  (cytosol)
   Genes: acpP and plsB

18. 1-octadec-7-enoyl-sn-glycerol 3-phosphate O-acyltransferase (n-C18:1), EC 2.3.1.51
   1-octadec-11-enoyl-sn-glycerol 3-phosphate + cis-octadec-11-enoyl-[acyl-carrier protein] (n-C18:1) -> acyl carrier protein + 1,2-dioctadec-11-enoyl-sn-glycerol 3-phosphate  (cytosol)
   Genes: plsC

19. CDP-diacylglycerol synthetase (n-C18:1), EC 2.7.7.41
   CTP + 1,2-dioctadec-11-enoyl-sn-glycerol 3-phosphate + H+ -> Diphosphate + CDP-1,2-dioctadec-11-enoylglycerol  (cytosol)
   Genes: cdsA

20. CDP-Diacylglycerol pyrophostatase (n-C18:1), EC 3.6.1.26
   H2O + CDP-1,2-dioctadec-11-enoylglycerol -> CMP + 1,2-dioctadec-11-enoyl-sn-glycerol 3-phosphate + 2 H+  (cytosol)
   Genes: cdh

21. Phosphatidate phosphatase (n-C18:1)
   H2O + 1,2-dioctadec-11-enoyl-sn-glycerol 3-phosphate -> 1,2-Diacyl-sn-glycerol (dioctadec-11-enoyl, n-C18:1) + Phosphate  (cytosol)
   Genes: pgpB

22. diacylglycerol kinase (n-C18:1)
   1,2-Diacyl-sn-glycerol (dioctadec-11-enoyl, n-C18:1) + ATP -> 1,2-dioctadec-11-enoyl-sn-glycerol 3-phosphate + H+ + ADP  (cytosol)
   Genes: dgkA

23. Phosphatidylglycerol synthase (n-C18:1), EC 2.7.8.5
   Glycerol 3-phosphate + CDP-1,2-dioctadec-11-enoylglycerol -> CMP + H+ + Phosphatidylglycerophosphate (dioctadec-11-enoyl, n-C18:1)  (cytosol)
   Genes: pgsA

24. phosphatidylglycerol phosphate phosphatase (n-C18:1), EC 3.1.3.27
   H2O + Phosphatidylglycerophosphate (dioctadec-11-enoyl, n-C18:1) -> Phosphate + Phosphatidylglycerol (dioctadec-11-enoyl, n-C18:1)  (cytosol)
   Genes: pgpB or pgpA

25. Lysophospholipase L2 (acyltransferase, 2-acyl-glycerophosphoglycerol, n-C18:1)
   Phosphatidylglycerol (dioctadec-11-enoyl, n-C18:1) + 2-Acyl-sn-glycero-3-phosphoglycerol (n-C18:1) -> acyl phosphatidylglycerol (n-C18:1) + Glycerophosphoglycerol  (cytosol)
   Genes: pldB

26. Lysophospholipase L2 (acyltransferase, 2-acyl-glycerophosphoethanolamine, n-C18:1)
   2-Acyl-sn-glycero-3-phosphoethanolamine (n-C18:1) + Phosphatidylglycerol (dioctadec-11-enoyl, n-C18:1) -> acyl phosphatidylglycerol (n-C18:1) + sn-Glycero-3-phosphoethanolamine  (cytosol)
   Genes: pldB

27. cyclopropane fatty acid synthase (Phosphatidylglycerol, n-C18:0), EC 2.1.1.79
   2 S-Adenosyl-L-methionine + Phosphatidylglycerol (dioctadec-11-enoyl, n-C18:1) -> cyclopropane phosphatidylglycerol (dioctadec-11,12-cyclo-anoyl, n-C18:0 cyclo) + 2 H+ + 2 S-Adenosyl-L-homocysteine  (cytosol)
   Genes: cfa

28. Phosphatidylserine syntase (n-C18:1), EC 2.7.8.8
   L-Serine + CDP-1,2-dioctadec-11-enoylglycerol -> phosphatidylserine (dioctadec-11-enoyl, n-C18:1) + H+ + CMP  (cytosol)
   Genes: pssA

29. Phosphatidylserine decarboxylase (n-C18:1), EC 4.1.1.65
   phosphatidylserine (dioctadec-11-enoyl, n-C18:1) + H+ -> phosphatidylethanolamine (dioctadec-11-enoyl, n-C18:1) + CO2  (cytosol)
   Genes: psd

30. cyclopropane fatty acid synthase (Phosphatidylethanolamine, n-C18:0), EC 2.1.1.79
   2 S-Adenosyl-L-methionine + phosphatidylethanolamine (dioctadec-11-enoyl, n-C18:1) -> 2 S-Adenosyl-L-homocysteine + 2 H+ + cyclopropane phosphatidylethanolamine (dioctadec-11,12-cyclo-anoyl, n-C18:0 cyclo)  (cytosol)
   Genes: cfa

31. glycerol-3-phosphate acyltransferase (C14:0), EC 2.3.1.15
   Glycerol 3-phosphate + Myristoyl-ACP (n-C14:0ACP) -> 1-tetradecanoyl-sn-glycerol 3-phosphate + acyl carrier protein  (cytosol)
   Genes: acpP and plsB

32. 1-tetradecanoyl-sn-glycerol 3-phosphate O-acyltransferase (n-C14:0), EC 2.3.1.51
   1-tetradecanoyl-sn-glycerol 3-phosphate + Myristoyl-ACP (n-C14:0ACP) -> 1,2-ditetradecanoyl-sn-glycerol 3-phosphate + acyl carrier protein  (cytosol)
   Genes: plsC

33. CDP-diacylglycerol synthetase (n-C14:0), EC 2.7.7.41
   CTP + 1,2-ditetradecanoyl-sn-glycerol 3-phosphate + H+ -> CDP-1,2-ditetradecanoylglycerol + Diphosphate  (cytosol)
   Genes: cdsA

34. Phosphatidylserine syntase (n-C14:0)
   CDP-1,2-ditetradecanoylglycerol + L-Serine -> phosphatidylserine (ditetradecanoyl, n-C14:0) + H+ + CMP  (cytosol)
   Genes: pssA

35. Phosphatidylserine decarboxylase (n-C14:0)
   phosphatidylserine (ditetradecanoyl, n-C14:0) + H+ -> CO2 + phosphatidylethanolamine (ditetradecanoyl, n-C14:0)  (cytosol)
   Genes: psd

36. CDP-Diacylglycerol pyrophostatase (n-C14:0), EC 3.6.1.26
   CDP-1,2-ditetradecanoylglycerol + H2O -> 1,2-ditetradecanoyl-sn-glycerol 3-phosphate + 2 H+ + CMP  (cytosol)
   Genes: cdh

37. Phosphatidate phosphatase (n-C14:0)
   H2O + 1,2-ditetradecanoyl-sn-glycerol 3-phosphate -> 1,2-Diacyl-sn-glycerol (ditetradecanoyl, n-C14:0) + Phosphate  (cytosol)
   Genes: pgpB

38. diacylglycerol kinase (n-C14:0)
   1,2-Diacyl-sn-glycerol (ditetradecanoyl, n-C14:0) + ATP -> ADP + 1,2-ditetradecanoyl-sn-glycerol 3-phosphate + H+  (cytosol)
   Genes: dgkA

39. Phosphatidylglycerol synthase (n-C14:0)
   CDP-1,2-ditetradecanoylglycerol + Glycerol 3-phosphate -> Phosphatidylglycerophosphate (ditetradecanoyl, n-C14:0) + H+ + CMP  (cytosol)
   Genes: pgsA

40. phosphatidylglycerol phosphate phosphatase (n-C14:0)
   Phosphatidylglycerophosphate (ditetradecanoyl, n-C14:0) + H2O -> Phosphatidylglycerol (ditetradecanoyl, n-C14:0) + Phosphate  (cytosol)
   Genes: pgpA or pgpB

41. Lysophospholipase L2 (acyltransferase, 2-acyl-glycerophosphoglycerol, n-C14:0)
   Phosphatidylglycerol (ditetradecanoyl, n-C14:0) + 2-Acyl-sn-glycero-3-phosphoglycerol (n-C14:0) -> acyl phosphatidylglycerol (n-C14:0) + Glycerophosphoglycerol  (cytosol)
   Genes: pldB

42. Lysophospholipase L2 (acyltransferase, 2-acyl-glycerophosphoethanolamine, n-C14:0)
   Phosphatidylglycerol (ditetradecanoyl, n-C14:0) + 2-Acyl-sn-glycero-3-phosphoethanolamine (n-C14:0) -> acyl phosphatidylglycerol (n-C14:0) + sn-Glycero-3-phosphoethanolamine  (cytosol)
   Genes: pldB

43. glycerol-3-phosphate acyltransferase (C16:0), EC 2.3.1.15
   Glycerol 3-phosphate + Palmitoyl-ACP (n-C16:0ACP) -> acyl carrier protein + 1-hexadecanoyl-sn-glycerol 3-phosphate  (cytosol)
   Genes: acpP and plsB

44. 1-hexadecanoyl-sn-glycerol 3-phosphate O-acyltransferase (n-C16:0), EC 2.3.1.51
   1-hexadecanoyl-sn-glycerol 3-phosphate + Palmitoyl-ACP (n-C16:0ACP) -> 1,2-dihexadecanoyl-sn-glycerol 3-phosphate + acyl carrier protein  (cytosol)
   Genes: plsC

45. CDP-diacylglycerol synthetase (n-C16:0), EC 2.7.7.41
   CTP + 1,2-dihexadecanoyl-sn-glycerol 3-phosphate + H+ -> Diphosphate + CDP-1,2-dihexadecanoylglycerol  (cytosol)
   Genes: cdsA

46. CDP-Diacylglycerol pyrophostatase (n-C16:0), EC 3.6.1.26
   H2O + CDP-1,2-dihexadecanoylglycerol -> 2 H+ + 1,2-dihexadecanoyl-sn-glycerol 3-phosphate + CMP  (cytosol)
   Genes: cdh

47. Phosphatidate phosphatase (n-C16:0), EC 3.1.3.4
   1,2-dihexadecanoyl-sn-glycerol 3-phosphate + H2O -> 1,2-Diacyl-sn-glycerol (dihexadecanoyl, n-C16:0) + Phosphate  (cytosol)
   Genes: pgpB

48. diacylglycerol kinase (n-C16:0), EC 2.7.1.107
   1,2-Diacyl-sn-glycerol (dihexadecanoyl, n-C16:0) + ATP -> 1,2-dihexadecanoyl-sn-glycerol 3-phosphate + H+ + ADP  (cytosol)
   Genes: dgkA

49. Phosphatidylglycerol synthase (n-C16:0), EC 2.7.8.5
   Glycerol 3-phosphate + CDP-1,2-dihexadecanoylglycerol -> H+ + Phosphatidylglycerophosphate (dihexadecanoyl, n-C16:0) + CMP  (cytosol)
   Genes: pgsA

50. phosphatidylglycerol phosphate phosphatase (n-C16:0), EC 3.1.3.27
   Phosphatidylglycerophosphate (dihexadecanoyl, n-C16:0) + H2O -> Phosphatidylglycerol (dihexadecanoyl, n-C16:0) + Phosphate  (cytosol)
   Genes: pgpA or pgpB

51. Lysophospholipase L2 (acyltransferase, 2-acyl-glycerophosphoglycerol, n-C16:0)
   2-Acyl-sn-glycero-3-phosphoglycerol (n-C16:0) + Phosphatidylglycerol (dihexadecanoyl, n-C16:0) -> Glycerophosphoglycerol + acyl phosphatidylglycerol (n-C16:0)  (cytosol)
   Genes: pldB

52. Lysophospholipase L2 (acyltransferase, 2-acyl-glycerophosphoethanolamine, n-C16:0)
   Phosphatidylglycerol (dihexadecanoyl, n-C16:0) + 2-Acyl-sn-glycero-3-phosphoethanolamine (n-C16:0) -> acyl phosphatidylglycerol (n-C16:0) + sn-Glycero-3-phosphoethanolamine  (cytosol)
   Genes: pldB

53. Phosphatidylserine syntase (n-C16:0), EC 2.7.8.8
   L-Serine + CDP-1,2-dihexadecanoylglycerol -> H+ + CMP + phosphatidylserine (dihexadecanoyl, n-C16:0)  (cytosol)
   Genes: pssA

54. Phosphatidylserine decarboxylase (n-C16:0), EC 4.1.1.65
   H+ + phosphatidylserine (dihexadecanoyl, n-C16:0) -> CO2 + phosphatidylethanolamine (dihexadecanoyl, n-C16:0)  (cytosol)
   Genes: psd

55. glycerol-3-phosphate acyltransferase (C16:1), EC 2.3.1.15
   Glycerol 3-phosphate + cis-hexadec-9-enoyl-[acyl-carrier protein] (n-C16:1) -> 1-hexadec-9-enoyl-sn-glycerol 3-phosphate + acyl carrier protein  (cytosol)
   Genes: acpP and plsB

56. 1-hexadec-7-enoyl-sn-glycerol 3-phosphate O-acyltransferase (n-C16:1), EC 2.3.1.51
   1-hexadec-9-enoyl-sn-glycerol 3-phosphate + cis-hexadec-9-enoyl-[acyl-carrier protein] (n-C16:1) -> 1,2-dihexadec-9-enoyl-sn-glycerol 3-phosphate + acyl carrier protein  (cytosol)
   Genes: plsC

57. CDP-diacylglycerol synthetase (n-C16:1), EC 2.7.7.41
   CTP + 1,2-dihexadec-9-enoyl-sn-glycerol 3-phosphate + H+ -> Diphosphate + CDP-1,2-dihexadec-9-enoylglycerol  (cytosol)
   Genes: cdsA

58. CDP-Diacylglycerol pyrophostatase (n-C16:1), EC 3.6.1.26
   H2O + CDP-1,2-dihexadec-9-enoylglycerol -> 1,2-dihexadec-9-enoyl-sn-glycerol 3-phosphate + 2 H+ + CMP  (cytosol)
   Genes: cdh

59. Phosphatidate phosphatase (n-C16:1)
   1,2-dihexadec-9-enoyl-sn-glycerol 3-phosphate + H2O -> 1,2-Diacyl-sn-glycerol (dihexadec-9-enoyl, n-C16:1) + Phosphate  (cytosol)
   Genes: pgpB

60. diacylglycerol kinase (n-C16:1)
   1,2-Diacyl-sn-glycerol (dihexadec-9-enoyl, n-C16:1) + ATP -> 1,2-dihexadec-9-enoyl-sn-glycerol 3-phosphate + H+ + ADP  (cytosol)
   Genes: dgkA

61. Phosphatidylserine syntase (n-C16:1), EC 2.7.8.8
   L-Serine + CDP-1,2-dihexadec-9-enoylglycerol -> H+ + phosphatidylserine (dihexadec-9-enoyl, n-C16:1) + CMP  (cytosol)
   Genes: pssA

62. Phosphatidylserine decarboxylase (n-C16:1), EC 4.1.1.65
   H+ + phosphatidylserine (dihexadec-9-enoyl, n-C16:1) -> CO2 + phosphatidylethanolamine (dihexadec-9enoyl, n-C16:1)  (cytosol)
   Genes: psd

63. cyclopropane fatty acid synthase (Phosphatidylethanolamine, n-C16:0), EC 2.1.1.79
   2 S-Adenosyl-L-methionine + phosphatidylethanolamine (dihexadec-9enoyl, n-C16:1) -> cyclopropane phosphatidylethanolamine (dihexadec-9,10-cyclo-anoyl, n-C16:0 cyclo) + 2 H+ + 2 S-Adenosyl-L-homocysteine  (cytosol)
   Genes: cfa

64. Phosphatidylglycerol synthase (n-C16:1), EC 2.7.8.5
   Glycerol 3-phosphate + CDP-1,2-dihexadec-9-enoylglycerol -> H+ + Phosphatidylglycerophosphate (dihexadec-9-enoyl, n-C16:1) + CMP  (cytosol)
   Genes: pgsA

65. phosphatidylglycerol phosphate phosphatase (n-C16:1), EC 3.1.3.27
   Phosphatidylglycerophosphate (dihexadec-9-enoyl, n-C16:1) + H2O -> Phosphatidylglycerol (dihexadec-9-enoyl, n-C16:1) + Phosphate  (cytosol)
   Genes: pgpA or pgpB

66. cyclopropane fatty acid synthase (Phosphatidylglycerol, n-C16:0), EC 2.1.1.79
   2 S-Adenosyl-L-methionine + Phosphatidylglycerol (dihexadec-9-enoyl, n-C16:1) -> 2 S-Adenosyl-L-homocysteine + 2 H+ + cyclopropane phosphatidylglycerol (dihexadec-9,10-cyclo-anoyl, n-C16:0 cyclo)  (cytosol)
   Genes: cfa

67. Lysophospholipase L2 (acyltransferase, 2-acyl-glycerophosphoglycerol, n-C16:1)
   Phosphatidylglycerol (dihexadec-9-enoyl, n-C16:1) + 2-Acyl-sn-glycero-3-phosphoglycerol (n-C16:1) -> Glycerophosphoglycerol + acyl phosphatidylglycerol (n-C16:1)  (cytosol)
   Genes: pldB

68. Lysophospholipase L2 (acyltransferase, 2-acyl-glycerophosphoethanolamine, n-C16:1)
   Phosphatidylglycerol (dihexadec-9-enoyl, n-C16:1) + 2-Acyl-sn-glycero-3-phosphoethanolamine (n-C16:1) -> sn-Glycero-3-phosphoethanolamine + acyl phosphatidylglycerol (n-C16:1)  (cytosol)
   Genes: pldB

69. glycerol-3-phosphate acyltransferase (C18:0), EC 2.3.1.15
   Glycerol 3-phosphate + Octadecanoyl-ACP (n-C18:0ACP) -> acyl carrier protein + 1-octadecanoyl-sn-glycerol 3-phosphate  (cytosol)
   Genes: acpP and plsB

70. 1-octadecanoyl-sn-glycerol 3-phosphate O-acyltransferase (n-C18:0), EC 2.3.1.51
   Octadecanoyl-ACP (n-C18:0ACP) + 1-octadecanoyl-sn-glycerol 3-phosphate -> acyl carrier protein + 1,2-dioctadecanoyl-sn-glycerol 3-phosphate  (cytosol)
   Genes: plsC

71. CDP-diacylglycerol synthetase (n-C18:0), EC 2.7.7.41
   CTP + H+ + 1,2-dioctadecanoyl-sn-glycerol 3-phosphate -> CDP-1,2-dioctadecanoylglycerol + Diphosphate  (cytosol)
   Genes: cdsA

72. Phosphatidylserine syntase (n-C18:0), EC 2.7.8.8
   CDP-1,2-dioctadecanoylglycerol + L-Serine -> H+ + phosphatidylserine (dioctadecanoyl, n-C18:0) + CMP  (cytosol)
   Genes: pssA

73. Phosphatidylserine decarboxylase (n-C18:0), EC 4.1.1.65
   phosphatidylserine (dioctadecanoyl, n-C18:0) + H+ -> CO2 + phosphatidylethanolamine (dioctadecanoyl, n-C18:0)  (cytosol)
   Genes: psd

74. CDP-Diacylglycerol pyrophostatase (n-C18:0), EC 3.6.1.26
   CDP-1,2-dioctadecanoylglycerol + H2O -> 2 H+ + 1,2-dioctadecanoyl-sn-glycerol 3-phosphate + CMP  (cytosol)
   Genes: cdh

75. Phosphatidate phosphatase (n-C18:0)
   H2O + 1,2-dioctadecanoyl-sn-glycerol 3-phosphate -> 1,2-Diacyl-sn-glycerol (dioctadecanoyl, n-C18:0) + Phosphate  (cytosol)
   Genes: pgpB

76. diacylglycerol kinase (n-C18:0)
   1,2-Diacyl-sn-glycerol (dioctadecanoyl, n-C18:0) + ATP -> ADP + H+ + 1,2-dioctadecanoyl-sn-glycerol 3-phosphate  (cytosol)
   Genes: dgkA

77. glycerol-3-phosphate acyltransferase (C12:0), EC 2.3.1.15
   Glycerol 3-phosphate + Dodecanoyl-ACP (n-C12:0ACP) -> 1-dodecanoyl-sn-glycerol 3-phosphate + acyl carrier protein  (cytosol)
   Genes: acpP and plsB

78. 1-tetradecanoyl-sn-glycerol 3-phosphate O-acyltransferase (n-C12:0), EC 2.3.1.51
   1-dodecanoyl-sn-glycerol 3-phosphate + Dodecanoyl-ACP (n-C12:0ACP) -> acyl carrier protein + 1,2-didodecanoyl-sn-glycerol 3-phosphate  (cytosol)
   Genes: plsC

79. CDP-diacylglycerol synthetase (n-C12:0), EC 2.7.7.41
   CTP + 1,2-didodecanoyl-sn-glycerol 3-phosphate + H+ -> CDP-1,2-didodecanoylglycerol + Diphosphate  (cytosol)
   Genes: cdsA

80. CDP-Diacylglycerol pyrophostatase (n-C12:0), EC 3.6.1.26
   CDP-1,2-didodecanoylglycerol + H2O -> 2 H+ + 1,2-didodecanoyl-sn-glycerol 3-phosphate + CMP  (cytosol)
   Genes: cdh

81. Phosphatidate phosphatase (n-C12:0)
   H2O + 1,2-didodecanoyl-sn-glycerol 3-phosphate -> Phosphate + 1,2-Diacyl-sn-glycerol (didodecanoyl, n-C12:0)  (cytosol)
   Genes: pgpB

82. diacylglycerol kinase (n-C12:0)
   1,2-Diacyl-sn-glycerol (didodecanoyl, n-C12:0) + ATP -> ADP + H+ + 1,2-didodecanoyl-sn-glycerol 3-phosphate  (cytosol)
   Genes: dgkA

83. Phosphatidylserine syntase (n-C12:0), EC 2.7.8.8
   CDP-1,2-didodecanoylglycerol + L-Serine -> phosphatidylserine (didodecanoyl, n-C12:0) + H+ + CMP  (cytosol)
   Genes: pssA

84. Phosphatidylserine decarboxylase (n-C12:0), EC 4.1.1.65
   phosphatidylserine (didodecanoyl, n-C12:0) + H+ -> phosphatidylethanolamine (didodecanoyl, n-C12:0) + CO2  (cytosol)
   Genes: psd

85. Phosphatidylglycerol synthase (n-C12:0), EC 2.7.8.5
   CDP-1,2-didodecanoylglycerol + Glycerol 3-phosphate -> H+ + Phosphatidylglycerophosphate (didodecanoyl, n-C12:0) + CMP  (cytosol)
   Genes: pgsA

86. phosphatidylglycerol phosphate phosphatase (n-C14:0), EC 3.1.3.27
   H2O + Phosphatidylglycerophosphate (didodecanoyl, n-C12:0) -> Phosphate + Phosphatidylglycerol (didodecanoyl, n-C12:0)  (cytosol)
   Genes: pgpA or pgpB

87. Lysophospholipase L2 (acyltransferase, 2-acyl-glycerophosphoglycerol, n-C12:0)
   2-Acyl-sn-glycero-3-phosphoglycerol (n-C12:0) + Phosphatidylglycerol (didodecanoyl, n-C12:0) -> Glycerophosphoglycerol + acyl phosphatidylglycerol (n-C12:0)  (cytosol)
   Genes: pldB

88. Lysophospholipase L2 (acyltransferase, 2-acyl-glycerophosphoethanolamine, n-C12:0)
   2-Acyl-sn-glycero-3-phosphoethanolamine (n-C12:0) + Phosphatidylglycerol (didodecanoyl, n-C12:0) -> acyl phosphatidylglycerol (n-C12:0) + sn-Glycero-3-phosphoethanolamine  (cytosol)
   Genes: pldB

89. acyl-phosphate:glycerol-3-phosphate acyltransferase (C16:0)
   Glycerol 3-phosphate + Hexadecanoyl-phosphate (n-C16:0) -> H+ + Phosphate + 1-hexadecanoyl-sn-glycerol 3-phosphate  (cytosol)
   Genes: plsY

90. acyl-phosphate:glycerol-3-phosphate acyltransferase (C16:1)
   Glycerol 3-phosphate + Hexadecanoyl-phosphate (n-C16:1) -> 1-hexadec-9-enoyl-sn-glycerol 3-phosphate + Phosphate + H+  (cytosol)
   Genes: plsY

91. acyl-phosphate:glycerol-3-phosphate acyltransferase (C18:0)
   Glycerol 3-phosphate + Octadecanoyl-phosphate (n-C18:0) -> Phosphate + H+ + 1-octadecanoyl-sn-glycerol 3-phosphate  (cytosol)
   Genes: plsY

92. acyl-phosphate:glycerol-3-phosphate acyltransferase (C12:0)
   Glycerol 3-phosphate + Dodecanoly-phosphate (n-C12:0) -> 1-dodecanoyl-sn-glycerol 3-phosphate + Phosphate + H+  (cytosol)
   Genes: plsY

93. acyl-phosphate:glycerol-3-phosphate acyltransferase (C14:0)
   Tetradecanoyl-phosphate (n-C14:0) + Glycerol 3-phosphate -> 1-tetradecanoyl-sn-glycerol 3-phosphate + Phosphate + H+  (cytosol)
   Genes: plsY

94. acyl-phosphate:glycerol-3-phosphate acyltransferase (C14:1)
   Tetradecanoyl-phosphate (n-C14:1) + Glycerol 3-phosphate -> Phosphate + H+ + 1-tetradec-7-enoyl-sn-glycerol 3-phosphate  (cytosol)
   Genes: plsY

95. acyl-phosphate:glycerol-3-phosphate acyltransferase (C18:1)
   Glycerol 3-phosphate + Octadecanoyl-phosphate (n-C18:1) -> 1-octadec-11-enoyl-sn-glycerol 3-phosphate + Phosphate + H+  (cytosol)
   Genes: plsY

96. Phosphatidylserine syntase (n-C14:1)
   L-Serine + CDP-1,2-ditetradec-7-enoylglycerol -> phosphatidylserine (ditetradec-7-enoyl, n-C14:1) + H+ + CMP  (cytosol)
   Genes: pssA

97. Phosphatidylserine decarboxylase (n-C14:1)
   phosphatidylserine (ditetradec-7-enoyl, n-C14:1) + H+ -> CO2 + phosphatidylethanolamine (ditetradec-7-enoyl, n-C14:1)  (cytosol)
   Genes: psd

98. Lysophospholipase L2 (acyltransferase, 2-acyl-glycerophosphoethanolamine, n-C18:0)
   2-Acyl-sn-glycero-3-phosphoethanolamine (n-C18:0) + Phosphatidylglycerol (dioctadecanoyl, n-C18:0) -> acyl phosphatidylglycerol (n-C18:0) + sn-Glycero-3-phosphoethanolamine  (cytosol)
   Genes: pldB

99. Glycerophosphodiester phosphodiesterase (Glycerophosphoinositol), EC 3.1.4.44
   sn-Glycero-3-phospho-1-inositol + H2O -> Glycerol 3-phosphate + myo-Inositol + H+  (cytosol)
   Genes: ugpQ

100. Glycerophosphodiester phosphodiesterase (Glycerophosphocholine), EC 3.1.4.2, 3.1.4.46
   sn-Glycero-3-phosphocholine + H2O -> Glycerol 3-phosphate + Choline + H+  (periplasm)
   Genes: glpQ

101. Glycerophosphodiester phosphodiesterase (Glycerophosphoinositol), EC 3.1.4.44
   H2O + sn-Glycero-3-phospho-1-inositol -> Glycerol 3-phosphate + H+ + myo-Inositol  (periplasm)
   Genes: glpQ

102. Glycerophosphodiester phosphodiesterase (Glycerophosphoserine), EC 3.1.4.46
   Glycerophosphoserine + H2O -> Glycerol 3-phosphate + L-Serine + H+  (periplasm)
   Genes: glpQ

103. Lysophospholipase L2 (2-acylglycerophosphoethanolamine, n-C14:0)
   H2O + 2-Acyl-sn-glycero-3-phosphoethanolamine (n-C14:0) -> H+ + tetradecanoate (n-C14:0) + sn-Glycero-3-phosphoethanolamine  (cytosol)
   Genes: pldB

104. 2-acyl-glycerophospho-glycerol acyltransferase (n-C14:0)
   ATP + 2-Acyl-sn-glycero-3-phosphoglycerol (n-C14:0) + tetradecanoate (n-C14:0) -> Diphosphate + Phosphatidylglycerol (ditetradecanoyl, n-C14:0) + AMP  (cytosol)
   Genes: aas

105. 2-acyl-glycerophospho-ethanolamine acyltransferase (n-C14:0)
   ATP + 2-Acyl-sn-glycero-3-phosphoethanolamine (n-C14:0) + tetradecanoate (n-C14:0) -> phosphatidylethanolamine (ditetradecanoyl, n-C14:0) + Diphosphate + AMP  (cytosol)
   Genes: aas

106. Lysophospholipase L2 (2-acylglycerophosphoethanolamine, n-C18:0), EC 3.1.1.5
   2-Acyl-sn-glycero-3-phosphoethanolamine (n-C18:0) + H2O -> sn-Glycero-3-phosphoethanolamine + H+ + octadecanoate (n-C18:0)  (cytosol)
   Genes: pldB

107. 2-acyl-glycerophospho-glycerol acyltransferase (n-C18:0)
   ATP + octadecanoate (n-C18:0) + 2-Acyl-sn-glycero-3-phosphoglycerol (n-C18:0) -> Phosphatidylglycerol (dioctadecanoyl, n-C18:0) + Diphosphate + AMP  (cytosol)
   Genes: aas

108. 2-acyl-glycerophospho-ethanolamine acyltransferase (n-C18:0), EC 2.3.1.40
   ATP + octadecanoate (n-C18:0) + 2-Acyl-sn-glycero-3-phosphoethanolamine (n-C18:0) -> phosphatidylethanolamine (dioctadecanoyl, n-C18:0) + Diphosphate + AMP  (cytosol)
   Genes: aas

109. Lysophospholipase L2 (2-acylglycerophosphoglycerol, n-C16:1)
   H2O + 2-Acyl-sn-glycero-3-phosphoglycerol (n-C16:1) -> Hexadecenoate (n-C16:1) + Glycerophosphoglycerol + H+  (cytosol)
   Genes: pldB

110. 2-acyl-glycerophospho-glycerol acyltransferase (n-C16:1)
   ATP + 2-Acyl-sn-glycero-3-phosphoglycerol (n-C16:1) + Hexadecenoate (n-C16:1) -> Diphosphate + Phosphatidylglycerol (dihexadec-9-enoyl, n-C16:1) + AMP  (cytosol)
   Genes: aas

111. 2-acyl-glycerophospho-ethanolamine acyltransferase (n-C16:1)
   ATP + 2-Acyl-sn-glycero-3-phosphoethanolamine (n-C16:1) + Hexadecenoate (n-C16:1) -> Diphosphate + phosphatidylethanolamine (dihexadec-9enoyl, n-C16:1) + AMP  (cytosol)
   Genes: aas

112. Lysophospholipase L2 (2-acylglycerophosphoglycerol, n-C18:1)
   H2O + 2-Acyl-sn-glycero-3-phosphoglycerol (n-C18:1) -> Glycerophosphoglycerol + octadecenoate (n-C18:1) + H+  (cytosol)
   Genes: pldB

113. 2-acyl-glycerophospho-glycerol acyltransferase (n-C18:1)
   octadecenoate (n-C18:1) + ATP + 2-Acyl-sn-glycero-3-phosphoglycerol (n-C18:1) -> Diphosphate + AMP + Phosphatidylglycerol (dioctadec-11-enoyl, n-C18:1)  (cytosol)
   Genes: aas

114. 2-acyl-glycerophospho-ethanolamine acyltransferase (n-C18:1)
   2-Acyl-sn-glycero-3-phosphoethanolamine (n-C18:1) + ATP + octadecenoate (n-C18:1) -> Diphosphate + AMP + phosphatidylethanolamine (dioctadec-11-enoyl, n-C18:1)  (cytosol)
   Genes: aas

115. Lysophospholipase L2 (2-acylglycerophosphoethanolamine, n-C14:1)
   H2O + 2-Acyl-sn-glycero-3-phosphoethanolamine (n-C14:1) -> H+ + sn-Glycero-3-phosphoethanolamine + tetradecenoate (n-C14:1)  (cytosol)
   Genes: pldB

116. 2-acyl-glycerophospho-glycerol acyltransferase (n-C14:1)
   2-Acyl-sn-glycero-3-phosphoglycerol (n-C14:1) + ATP + tetradecenoate (n-C14:1) -> Phosphatidylglycerol (ditetradec-7-enoyl, n-C14:1) + Diphosphate + AMP  (cytosol)
   Genes: aas

117. 2-acyl-glycerophospho-ethanolamine acyltransferase (n-C14:1)
   ATP + 2-Acyl-sn-glycero-3-phosphoethanolamine (n-C14:1) + tetradecenoate (n-C14:1) -> Diphosphate + AMP + phosphatidylethanolamine (ditetradec-7-enoyl, n-C14:1)  (cytosol)
   Genes: aas

118. Lysophospholipase L2 (2-acylglycerophosphoethanolamine, n-C16:1)
   H2O + 2-Acyl-sn-glycero-3-phosphoethanolamine (n-C16:1) -> Hexadecenoate (n-C16:1) + sn-Glycero-3-phosphoethanolamine + H+  (cytosol)
   Genes: pldB

119. Lysophospholipase L2 (2-acylglycerophosphoethanolamine, n-C18:1)
   H2O + 2-Acyl-sn-glycero-3-phosphoethanolamine (n-C18:1) -> octadecenoate (n-C18:1) + H+ + sn-Glycero-3-phosphoethanolamine  (cytosol)
   Genes: pldB

120. Lysophospholipase L2 (2-acylglycerophosphoglycerol, n-C18:0)
   H2O + 2-Acyl-sn-glycero-3-phosphoglycerol (n-C18:0) -> Glycerophosphoglycerol + H+ + octadecanoate (n-C18:0)  (cytosol)
   Genes: pldB

121. Lysophospholipase L2 (2-acylglycerophosphoglycerol, n-C14:1)
   H2O + 2-Acyl-sn-glycero-3-phosphoglycerol (n-C14:1) -> Glycerophosphoglycerol + H+ + tetradecenoate (n-C14:1)  (cytosol)
   Genes: pldB

122. Phospholipase A1 (phosphatidylethanolamine, n-C14:0) (periplasm)
   H2O + phosphatidylethanolamine (ditetradecanoyl, n-C14:0) -> tetradecanoate (n-C14:0) + H+ + 2-Acyl-sn-glycero-3-phosphoethanolamine (n-C14:0)  (periplasm)
   Genes: pldA

Subsystem: Glycerophospholipid Metabolism